# Cardiolipin Biosynthesis CL(18:1(9Z)/22:5(4Z,7Z,10Z,13Z,16Z)/20:4(5Z,8Z,11Z,14Z)/22:5(7Z,10Z,13Z,16Z,19Z)) (SMP0094644, PW095665)

Organism: Rattus norvegicus
Category: Metabolic

## Description
Cardiolipin (CL) is an important component of the inner mitochondrial membrane where it constitutes about 20% of the total lipid composition. It is essential for the optimal function of numerous enzymes that are involved in mitochondrial energy metabolism (Wikipedia). Cardiolipin biosynthesis occurs mainly in the mitochondria, but there also exists an alternative synthesis route for CDP-diacylglycerol that takes place in the endoplasmic reticulum. This second route may supplement this pathway. All membrane-localized enzymes are coloured dark green in the image. First, dihydroxyacetone phosphate (or glycerone phosphate) from glycolysis is used by the cytosolic enzyme glycerol-3-phosphate dehydrogenase [NAD(+)] to synthesize sn-glycerol 3-phosphate. Second, the mitochondrial outer membrane enzyme glycerol-3-phosphate acyltransferase esterifies an acyl-group to the sn-1 position of sn-glycerol 3-phosphate to form 1-acyl-sn-glycerol 3-phosphate (lysophosphatidic acid or LPA). Third, the enzyme 1-acyl-sn-glycerol-3-phosphate acyltransferase converts LPA into phosphatidic acid (PA or 1,2-diacyl-sn-glycerol 3-phosphate) by esterifying an acyl-group to the sn-2 position of the glycerol backbone. PA is then transferred to the inner mitochondrial membrane to continue cardiolipin synthesis. Fourth, magnesium-dependent phosphatidate cytidylyltransferase catalyzes the conversion of PA into CDP-diacylglycerol. Fifth, CDP-diacylglycerol--glycerol-3-phosphate 3-phosphatidyltransferase synthesizes phosphatidylglycerophosphate (PGP). Sixth, phosphatidylglycerophosphatase and protein-tyrosine phosphatase dephosphorylates PGP to form phosphatidylglycerol (PG). Last, cardiolipin synthase catalyzes the synthesis of cardiolipin by transferring a phosphatidyl group from a second CDP-diacylglycerol to PG. It requires a divalent metal cation cofactor.

## Reactions and transport
1. NADH + Dihydroxyacetone phosphate + Hydrogen Ion => NAD + Glycerol 3-phosphate; catalyst: Glycerol-3-phosphate dehydrogenase [NAD(+)], cytoplasmic (Gpd1l)
2. Oleoyl-CoA + Glycerol 3-phosphate => Coenzyme A + LPA(18:1(9Z)/0:0); catalyst: Glycerol-3-phosphate acyltransferase 2, mitochondrial (Gpat2)
3. Osbondoyl-CoA + LPA(18:1(9Z)/0:0) => Coenzyme A + PA(18:1(9Z)/22:5(4Z,7Z,10Z,13Z,16Z)); catalyst: 1-acylglycerol-3-phosphate O-acyltransferase 1
4. Transport: PA(18:1(9Z)/22:5(4Z,7Z,10Z,13Z,16Z)) [Mitochondrial Outer Membrane] => PA(18:1(9Z)/22:5(4Z,7Z,10Z,13Z,16Z)) [Mitochondrial Inner Membrane]
5. Cytidine triphosphate + PA(18:1(9Z)/22:5(4Z,7Z,10Z,13Z,16Z)) => CDP-DG(18:1(9Z)/22:5(4Z,7Z,10Z,13Z,16Z)) + Pyrophosphate; catalyst: Phosphatidate cytidylyltransferase (Cds2); EC 2.7.7.41
6. CDP-DG(18:1(9Z)/22:5(4Z,7Z,10Z,13Z,16Z)) + Glycerol 3-phosphate => Cytidine monophosphate + PGP(18:1(9Z)/22:5(4Z,7Z,10Z,13Z,16Z)); catalyst: CDP-diacylglycerol--glycerol-3-phosphate 3-phosphatidyltransferase (Pgs1); EC 2.7.8.5
7. Water + PGP(18:1(9Z)/22:5(4Z,7Z,10Z,13Z,16Z)) => PG(18:1(9Z)/22:5(4Z,7Z,10Z,13Z,16Z)) + Phosphate; catalyst: Phosphatidylglycerophosphatase and protein-tyrosine phosphatase 1 (Ptpmt1)
8. CDP-DG(20:4(5Z,8Z,11Z,14Z)/22:5(7Z,10Z,13Z,16Z,19Z)) + PG(18:1(9Z)/22:5(4Z,7Z,10Z,13Z,16Z)) => Cytidine monophosphate + CL(18:1(9Z)/22:5(4Z,7Z,10Z,13Z,16Z)/20:4(5Z,8Z,11Z,14Z)/22:5(7Z,10Z,13Z,16Z,19Z)); catalyst: Cardiolipin synthase (CMP-forming) (Crls1)

## Linked pathways
Glycolysis via Dihydroxyacetone phosphate

## Proteins
Phosphatidate cytidylyltransferase (Cds2, G3V8W2); Phosphatidylglycerophosphatase and protein-tyrosine phosphatase 1 (Ptpmt1, G3V7B6); CDP-diacylglycerol--glycerol-3-phosphate 3-phosphatidyltransferase (Pgs1, D4A5W8); Cardiolipin synthase (CMP-forming) (Crls1, Q5U2V5); Glycerol-3-phosphate dehydrogenase [NAD(+)] (Gpd1l, D3ZAP9); Glycerol-3-phosphate acyltransferase 2, mitochondrial (Gpat2, D3ZI76); 1-acylglycerol-3-phosphate O-acyltransferase 1

## Metabolites
CDP-DG(18:1(9Z)/22:5(4Z,7Z,10Z,13Z,16Z)); CDP-DG(20:4(5Z,8Z,11Z,14Z)/22:5(7Z,10Z,13Z,16Z,19Z)); CL(18:1(9Z)/22:5(4Z,7Z,10Z,13Z,16Z)/20:4(5Z,8Z,11Z,14Z)/22:5(7Z,10Z,13Z,16Z,19Z)); Coenzyme A; Cytidine monophosphate; Cytidine triphosphate; Dihydroxyacetone phosphate; Glycerol 3-phosphate; Hydrogen Ion; LPA(18:1(9Z)/0:0); NAD; NADH; Oleoyl-CoA; Osbondoyl-CoA; PA(18:1(9Z)/22:5(4Z,7Z,10Z,13Z,16Z)); PG(18:1(9Z)/22:5(4Z,7Z,10Z,13Z,16Z)); PGP(18:1(9Z)/22:5(4Z,7Z,10Z,13Z,16Z)); Phosphate; Pyrophosphate; Water